AGORA2 Lactococcus garvieae DCC43: O-glycan degradation
Organism: Lactococcus garvieae DCC43
5 reactions and 7 genes.
Reactions are grouped by the subsystem they have in other AGORA2 strains.

1. GD1b synthase (GD1BS)
   CMP-N-acetyl-beta-neuraminate(2-) + ganglioside GM1 <-> CMP + GD1b + proton  (cytoplasm)
   Genes: C426_RS04740

2. GD2 synthase (GD2S)
   N-Acetyl-D-galactosaminyl-1,4-beta-N-acetylneuraminyl-2,3-alpha-D- galactosyl-1,4-beta-D-glucosylceramide + CMP-N-acetyl-beta-neuraminate(2-) <-> CMP + GD2 + proton  (cytoplasm)
   Genes: C426_RS04740

3. GQ1 synthase (GQ1S)
   CMP-N-acetyl-beta-neuraminate(2-) + GT1a <-> CMP + GQ1 + proton  (cytoplasm)
   Genes: C426_RS04740

4. GT1b synthase (GT1BS)
   CMP-N-acetyl-beta-neuraminate(2-) + N-acetylneuraminosyl-D-galactosyl-N-acetyl-D-galactosaminyl-(N-acetylneuraminosyl)-D-galactosyl-D-glucosylceramide dianion <-> CMP + GT1b + proton  (cytoplasm)
   Genes: C426_RS04740

5. Sialidase, Cytosol (Neu2) (NEU23)
   GT1b + Water -> N-acetylneuraminate + GD1b  (cytoplasm)
   Genes: C426_RS09395 or C426_RS01890 or C426_RS08945 or WP_003136507.1 or C426_RS02550 or C426_RS09380
   MetaNetX MNXR85310